A KEGG organism pathway
Organism: Phaeobacter bryozoorum (Prokaryotes > Bacteria > Alphaproteobacteria > Phaeobacter)
Projected from a reference pathway through KEGG orthologs, so not all of it need apply to this organism.
Only part of this genome's gene assignments is listed here.

Reaction sequence 1 (genes listed for only part of it):
1. S,S-Dimethyl-beta-propiothetin <=> 3-(Methylthio)propanoate. Reaction R10333.
2. 3-(Methylthio)propanoate <=> 3-(Methylthio)propanoyl-CoA. ATP + 3-(Methylthio)propanoate + CoA <=> AMP + Diphosphate + 3-(Methylthio)propanoyl-CoA (R10820, EC 6.2.1.44). Catalysed by 3-(methylthio)propionyl---CoA ligase: ACEQPH_01075.
3. 3-(Methylthio)propanoyl-CoA <=> 3-(Methylthio)acryloyl-CoA. Reaction R11130.
4. 3-(Methylthio)acryloyl-CoA <=> Methanethiol + Acetaldehyde. 3-(Methylthio)acryloyl-CoA + 2 H2O <=> Acetaldehyde + Methanethiol + CoA + CO2 (R10936, EC 4.2.1.155). Catalysed by (methylthio)acryloyl-CoA hydratase: dmdD (ACEQPH_17980).

Further reactions:
Acetyl-CoA <=> Malonyl-CoA. ATP + Acetyl-CoA + HCO3- <=> ADP + Orthophosphate + Malonyl-CoA (R00742, EC 6.4.1.2). Catalysed by acetyl-CoA carboxylase, biotin carboxylase subunit: accC (ACEQPH_12010); acetyl-CoA carboxylase carboxyl transferase subunit beta: accD (ACEQPH_02610).
Propenoyl-CoA <=> Propanoyl-CoA. Propanoyl-CoA + NADP+ <=> Propenoyl-CoA + NADPH + H+ (R00919, EC 1.3.1.-). Catalysed by acrylyl-CoA reductase (NADPH): acuI (ACEQPH_11510).
(R)-Methylmalonyl-CoA <=> Succinyl-CoA (R00833, EC 5.4.99.2). Catalysed by methylmalonyl-CoA mutase: scpA (ACEQPH_08015).
Succinate <=> Fumarate. Quinone + Succinate <=> Hydroquinone + Fumarate (R02164, EC 1.3.5.1). Catalysed by succinate dehydrogenase flavoprotein subunit: sdhA (ACEQPH_16595); succinate dehydrogenase iron-sulfur subunit: ACEQPH_16585.
Fumarate <=> (S)-Malate. (S)-Malate <=> Fumarate + H2O (R01082, EC 4.2.1.2). Catalysed by fumarate hydratase, class II: fumC (ACEQPH_11545).
Succinate <=> Succinyl-CoA. ATP + Succinate + CoA <=> ADP + Orthophosphate + Succinyl-CoA (R00405, EC 6.2.1.5). Catalysed by succinyl-CoA synthetase alpha subunit: sucD (ACEQPH_16670); succinyl-CoA synthetase beta subunit: sucC (ACEQPH_16660).
Isocitrate <=> cis-Aconitate. Isocitrate <=> cis-Aconitate + H2O (R01900, EC 4.2.1.3). Catalysed by aconitate hydratase A / 2-methylisocitrate dehydratase: acnA (ACEQPH_09155).
cis-Aconitate <=> Citrate. Citrate <=> cis-Aconitate + H2O (R01325, EC 4.2.1.3). Catalysed by aconitate hydratase A / 2-methylisocitrate dehydratase: acnA.
3-Phospho-D-glyceroyl phosphate <=> D-Glyceraldehyde 3-phosphate. D-Glyceraldehyde 3-phosphate + Orthophosphate + NAD+ <=> 3-Phospho-D-glyceroyl phosphate + NADH + H+ (R01061, EC 1.2.1.12). Catalysed by glyceraldehyde 3-phosphate dehydrogenase (phosphorylating): gap (ACEQPH_05865), gap (ACEQPH_09785).
D-Ribose 5-phosphate <=> D-Ribulose 5-phosphate (R01056, EC 5.3.1.6). Catalysed by ribose 5-phosphate isomerase A: rpiA (ACEQPH_07420).
Glycine <=> L-Serine. 5,10-Methylenetetrahydrofolate + Glycine + H2O <=> Tetrahydrofolate + L-Serine (R00945, EC 2.1.2.1). Catalysed by glycine hydroxymethyltransferase: glyA (ACEQPH_12385).
2-Phospho-D-glycerate <=> Phosphoenolpyruvate. 2-Phospho-D-glycerate <=> Phosphoenolpyruvate + H2O (R00658, EC 4.2.1.11). Catalysed by enolase 1/2/3: eno (ACEQPH_12675).
Phenylacetic acid <=> Phenylacetyl-CoA. ATP + Phenylacetic acid + CoA <=> AMP + Diphosphate + Phenylacetyl-CoA (R02539, EC 6.2.1.30). Catalysed by phenylacetate-CoA ligase: paaK (ACEQPH_06130).
Phenylacetyl-CoA <=> 2-(1,2-Epoxy-1,2-dihydrophenyl)acetyl-CoA. Phenylacetyl-CoA + Oxygen + NADPH + H+ <=> 2-(1,2-Epoxy-1,2-dihydrophenyl)acetyl-CoA + H2O + NADP+ (R09838, EC 1.14.13.149). Catalysed by ring-1,2-phenylacetyl-CoA epoxidase subunit PaaA: paaA (ACEQPH_16440); ring-1,2-phenylacetyl-CoA epoxidase subunit PaaB: paaB (ACEQPH_16445); ring-1,2-phenylacetyl-CoA epoxidase subunit PaaD: paaD (ACEQPH_16455).
3-Oxoadipyl-CoA <=> Succinyl-CoA. Succinyl-CoA + Acetyl-CoA <=> CoA + 3-Oxoadipyl-CoA (R00829, EC 2.3.1.174). Catalysed by 3-oxoadipyl-CoA thiolase: pcaF (ACEQPH_16435).
10-Formyltetrahydrofolate <=> 5,10-Methenyltetrahydrofolate. 5,10-Methenyltetrahydrofolate + H2O <=> 10-Formyltetrahydrofolate + H+ (R01655, EC 3.5.4.9). Catalysed by methylenetetrahydrofolate dehydrogenase (NADP+) / methenyltetrahydrofolate cyclohydrolase: folD (ACEQPH_15450).
5,10-Methenyltetrahydrofolate <=> 5,10-Methylenetetrahydrofolate. 5,10-Methylenetetrahydrofolate + NADP+ <=> 5,10-Methenyltetrahydrofolate + NADPH (R01220, EC 1.5.1.5). Catalysed by methylenetetrahydrofolate dehydrogenase (NADP+) / methenyltetrahydrofolate cyclohydrolase: folD.
L-Aspartate <=> 4-Phospho-L-aspartate. ATP + L-Aspartate <=> ADP + 4-Phospho-L-aspartate (R00480, EC 2.7.2.4). Catalysed by aspartate kinase: ACEQPH_07535.
Thiosulfate <=> Sulfate. Thiosulfate + 5 H2O + 8 Ferricytochrome c <=> 2 Sulfate + 8 Ferrocytochrome c + 10 H+ (R10151). Catalysed by sulfane dehydrogenase subunit SoxC: soxC (ACEQPH_12075); sulfur-oxidizing protein SoxY: soxY (ACEQPH_12095); sulfur-oxidizing protein SoxZ: soxZ (ACEQPH_12090).
(Z)-But-2-ene-1,2,3-tricarboxylate <=> (2S,3R)-3-Hydroxybutane-1,2,3-tricarboxylate. (2S,3R)-3-Hydroxybutane-1,2,3-tricarboxylate <=> (Z)-But-2-ene-1,2,3-tricarboxylate + H2O (R04425, EC 4.2.1.99). Catalysed by aconitate hydratase A / 2-methylisocitrate dehydratase: acnA.
Glycolate <=> Glyoxylate. Glycolate + Oxygen <=> Glyoxylate + Hydrogen peroxide (R00475, EC 1.1.3.15). Catalysed by glycolate dehydrogenase iron-sulfur subunit: glcF (ACEQPH_04580).
Glycolate <=> Glyoxylate. Glycolate + Acceptor <=> Glyoxylate + Reduced acceptor (R00476, EC 1.1.99.14). Catalysed by glycolate dehydrogenase iron-sulfur subunit: glcF.
Pyruvate <=> Phosphoenolpyruvate. ATP + Pyruvate <=> ADP + Phosphoenolpyruvate (R00200, EC 2.7.1.40). Catalysed by pyruvate kinase: pyk (ACEQPH_15050).
Pyruvate <=> Acetyl-CoA. Pyruvate + CoA + NAD+ <=> Acetyl-CoA + CO2 + NADH + H+ (R00209, EC 1.2.1.104). Catalysed by pyruvate dehydrogenase E1 component subunit alpha: pdhA (ACEQPH_09630); dihydrolipoyl dehydrogenase: lpdA (ACEQPH_09710), lpdA (ACEQPH_16695).
2-Oxoglutarate <=> Succinyl-CoA. 2-Oxoglutarate + CoA + NAD+ <=> Succinyl-CoA + CO2 + NADH + H+ (R08549, EC 1.2.1.105). Catalysed by dihydrolipoyl dehydrogenase: lpdA; 2-oxoglutarate dehydrogenase E2 component (dihydrolipoamide succinyltransferase): odhB (ACEQPH_16680).
L-Glutamate <=> L-Glutamyl-tRNA(Glu). tRNA(Glu) + L-Glutamate + ATP <=> L-Glutamyl-tRNA(Glu) + Diphosphate + AMP (R05578, EC 6.1.1.17). Catalysed by glutamyl-tRNA synthetase: gltX (ACEQPH_06355).
5-Aminolevulinate <=> Porphobilinogen. 2 5-Aminolevulinate <=> Porphobilinogen + 2 H2O (R00036, EC 4.2.1.24). Catalysed by porphobilinogen synthase: hemB (ACEQPH_10990).
L-Serine <=> O-Acetyl-L-serine. L-Serine + Acetyl-CoA <=> O-Acetyl-L-serine + CoA (R00586, EC 2.3.1.30). Catalysed by serine O-acetyltransferase: cysE (ACEQPH_09425).
L-Serine <=> 5,10-Methylenetetrahydromethanopterin. L-Serine + 5,6,7,8-Tetrahydromethanopterin <=> 5,10-Methylenetetrahydromethanopterin + Glycine + H2O (R09099, EC 2.1.2.1). Catalysed by glycine hydroxymethyltransferase: glyA.
Homogentisate <=> 4-Maleylacetoacetate. Homogentisate + Oxygen <=> 4-Maleylacetoacetate (R02519, EC 1.13.11.5). Catalysed by homogentisate 1,2-dioxygenase: hmgA (ACEQPH_02970).
4-Maleylacetoacetate <=> 4-Fumarylacetoacetate (R03181, EC 5.2.1.2). Catalysed by maleylacetoacetate isomerase: maiA (ACEQPH_02940).
L-Aspartate 4-semialdehyde <=> (2S,4S)-4-Hydroxy-2,3,4,5-tetrahydrodipicolinate. L-Aspartate 4-semialdehyde + Pyruvate <=> (2S,4S)-4-Hydroxy-2,3,4,5-tetrahydrodipicolinate + H2O (R10147, EC 4.3.3.7). Catalysed by 4-hydroxy-tetrahydrodipicolinate synthase: dapA (ACEQPH_04945).
Urea <=> HCO3- + Ammonia. Urea + 2 H2O <=> HCO3- + 2 Ammonia (R13420, EC 3.5.1.5). Catalysed by urease subunit alpha: ureC (ACEQPH_00700).
Acrylamide <=> Acrylonitrile. Acrylamide <=> Acrylonitrile + H2O (R05379, EC 4.2.1.84). Catalysed by nitrile hydratase subunit alpha: nthA (ACEQPH_07365); nitrile hydratase subunit beta: nthB (ACEQPH_07370).
3'-Phosphoadenylyl sulfate <=> Adenylyl sulfate. 3'-Phosphoadenylyl sulfate + H2O <=> Adenylyl sulfate + Orthophosphate (R00508, EC 3.1.3.7). Catalysed by 3'(2'), 5'-bisphosphate nucleotidase: cysQ (ACEQPH_01850).
O-Phospho-L-serine <=> L-Serine. O-Phospho-L-serine + H2O <=> L-Serine + Orthophosphate (R00582, EC 3.1.3.3). Catalysed by phosphoserine phosphatase: serB (ACEQPH_01960).
Pyridoxamine <=> Pyridoxal. Pyridoxamine + H2O + Oxygen <=> Pyridoxal + Ammonia + Hydrogen peroxide (R01710, EC 1.4.3.5). Catalysed by pyridoxamine 5'-phosphate oxidase: pdxH (ACEQPH_09995).
Pyridoxine <=> Pyridoxal. Pyridoxine + Oxygen <=> Pyridoxal + Hydrogen peroxide (R01711, EC 1.4.3.5). Catalysed by pyridoxamine 5'-phosphate oxidase: pdxH.
L-Homoserine <=> O-Succinyl-L-homoserine. Succinyl-CoA + L-Homoserine <=> CoA + O-Succinyl-L-homoserine (R01777, EC 2.3.1.46). Catalysed by homoserine O-succinyltransferase/O-acetyltransferase: metA (ACEQPH_11150).
LL-2,6-Diaminoheptanedioate <=> meso-2,6-Diaminoheptanedioate (R02735, EC 5.1.1.7). Catalysed by diaminopimelate epimerase: dapF (ACEQPH_00840).
2,3,4,5-Tetrahydrodipicolinate <=> (2S,4S)-4-Hydroxy-2,3,4,5-tetrahydrodipicolinate. 2,3,4,5-Tetrahydrodipicolinate + NAD+ + H2O <=> (2S,4S)-4-Hydroxy-2,3,4,5-tetrahydrodipicolinate + NADH + H+ (R04198, EC 1.17.1.8). Catalysed by 4-hydroxy-tetrahydrodipicolinate reductase: dapB (ACEQPH_00285).
2,3,4,5-Tetrahydrodipicolinate <=> (2S,4S)-4-Hydroxy-2,3,4,5-tetrahydrodipicolinate. 2,3,4,5-Tetrahydrodipicolinate + NADP+ + H2O <=> (2S,4S)-4-Hydroxy-2,3,4,5-tetrahydrodipicolinate + NADPH + H+ (R04199, EC 1.17.1.8). Catalysed by 4-hydroxy-tetrahydrodipicolinate reductase: dapB.
2,3,4,5-Tetrahydrodipicolinate <=> N-Succinyl-2-L-amino-6-oxoheptanedioate. Succinyl-CoA + 2,3,4,5-Tetrahydrodipicolinate + H2O <=> CoA + N-Succinyl-2-L-amino-6-oxoheptanedioate (R04365, EC 2.3.1.117). Catalysed by 2,3,4,5-tetrahydropyridine-2,6-dicarboxylate N-succinyltransferase: dapD (ACEQPH_02030).
Phenylacetonitrile <=> 2-Phenylacetamide. Phenylacetonitrile + H2O <=> 2-Phenylacetamide (R07854, EC 4.2.1.84). Catalysed by nitrile hydratase subunit alpha: nthA; nitrile hydratase subunit beta: nthB.
Bromoxynil <=> 3,5-Dibromo-4-hydroxybenzamide. Bromoxynil + H2O <=> 3,5-Dibromo-4-hydroxybenzamide (R07780, EC 4.2.1.84). Catalysed by nitrile hydratase subunit alpha: nthA; nitrile hydratase subunit beta: nthB.
Benzonitrile <=> Benzamide. Benzonitrile + H2O <=> Benzamide (R05596, EC 4.2.1.84). Catalysed by nitrile hydratase subunit alpha: nthA; nitrile hydratase subunit beta: nthB.

This pathway is Microbial metabolism in diverse environments - Phaeobacter bryozoorum.
KEGG pathway pbrz01120
Class: Pathway map

Modules complete in this genome:
Pentose phosphate pathway, non-oxidative phase, fructose-6P => ribose-5P (M00007)
